Transport in Gardnerella vaginalis
Subsystem of 2702.149 (emmamglass/bacterialvaginosis_interactions), a genome-scale metabolic model of Gardnerella vaginalis. It holds 64 reactions.
The model file names no subsystems; reactions are grouped by the subsystem or pathway that their identifiers have in BiGG, VMH, KEGG or MetaCyc, so a group may be only a fragment of its pathway.

1. Transport of dethiobiotin, mitochondrial
   Dethiobiotin [extracellular] ⇌ Dethiobiotin [cytosol]

2. Trans-Rxnbwi-115486.Ce.Maizeexp.D-Ala-D-Ala_D-Ala-D-Ala
   Ala-Ala [extracellular] ⇌ Ala-Ala [cytosol]

3. Sulfite Reductase (methylmenaquinone)
   Sulfite [extracellular] + 3 methymenaquinol 7 [extracellular] ⇌ 3 methylmenaquinone 7 [cytosol] + 3 H2O [cytosol] + H2S [cytosol]

4. Fe (III) Reductase (methylmenaquinone 7: 2H per 2 e-)
   2 fe3 [extracellular] + methymenaquinol 7 [extracellular] ⇌ 2 Fe2+ [cytosol] + 2 H+ [cytosol] + methylmenaquinone 7 [cytosol]

5. Tetrathionate Reductase
   Tetrathionate [extracellular] + methymenaquinol 7 [extracellular] ⇌ 2 H2S2O3 [cytosol] + methylmenaquinone 7 [cytosol]

6. Co(III) Reductase: S. oneidensis
   methymenaquinol 7 [extracellular] + 2 Co3+ [extracellular] ⇌ 2 H+ [cytosol] + 2 Co2+ [cytosol] + methylmenaquinone 7 [cytosol]

7. cobalt (Co+2) transport out via proton antiport (periplasm)
   H+ [extracellular] + Co2+ [extracellular] ⇌ H+ [cytosol] + Co2+ [cytosol]

8. Light_rxn_1
   2 NADPH [cytosol] + O2 [cytosol] + 14 H+ [cytosol] → 2 H2O [extracellular] + 12 H+ [extracellular] + 2 NADP [cytosol]

9. TRANS-RXN0-479.cp
   Selenite [extracellular] + H2O [extracellular] + ATP [cytosol] ⇌ ADP [cytosol] + Phosphate [cytosol] + H+ [cytosol] + Selenite [cytosol]

10. rxn11316
   3-Methyl-2-oxobutanoate [extracellular] ⇌ 3-Methyl-2-oxobutanoate [cytosol]

11. LalaDgluMdapDala (pentapeptide) transport via diffusion (extracellular to periplasm)
   L-alanine-D-glutamate-meso-2,6-diaminoheptanedioate-D-alanine [extracellular] ⇌ L-alanine-D-glutamate-meso-2,6-diaminoheptanedioate-D-alanine [cytosol]

12. magnesium (Mg+2) transport in/out via proton antiport (periplasm)
   2 H+ [extracellular] + Mg [extracellular] ⇌ 2 H+ [cytosol] + Mg [cytosol]

13. calcium (Ca+2) transport via diffusion (extracellular to periplasm)
   Ca2+ [extracellular] ⇌ Ca2+ [cytosol]

14. Intracellular_FADH2_transport
   FADH2 [extracellular] ⇌ FADH2 [cytosol]

15. 5-Methyltetrahydrofolate transport via diffusion
   5-Methyltetrahydrofolate [extracellular] ⇌ 5-Methyltetrahydrofolate [cytosol]

16. UDP-N-acetyl-D-glucosamine transport via diffusion (extracellular to periplasm)
   UDP-N-acetylglucosamine [extracellular] ⇌ UDP-N-acetylglucosamine [cytosol]

17. Trans-Rxnavi-26433.Ce.Brachyexp.Cpd0-1133_Cpd0-1133
   Celloheptaose [extracellular] ⇌ Celloheptaose [cytosol]

18. 3-Methyl-2-oxopentanoate transport, diffusion, mitochondrial
   3MOP [extracellular] ⇌ 3MOP [cytosol]

19. L-Prolinylglycine transport via diffusion (extracellular to periplasm)
   L-Prolinylglycine [extracellular] ⇌ L-Prolinylglycine [cytosol]

20. JM_Cre_733
   Citrate [extracellular] + Oxaloacetate [extracellular] + H+ [extracellular] ⇌ Oxaloacetate [cytosol] + H+ [cytosol] + Citrate [cytosol]

21. malate/oxaloacetate shuttle
   Oxaloacetate [extracellular] + L-Malate [extracellular] ⇌ Oxaloacetate [cytosol] + L-Malate [cytosol]

22. Dipeptide transport (ala-gln)
   L-ala-L-gln [extracellular] ⇌ L-ala-L-gln [cytosol]

23. TRANS-RXN0-480.cp
   Selenocysteine [extracellular] ⇌ Selenocysteine [cytosol]

24. Acyl-[acyl-carrier-protein] transporter, mitochondrial
   Acetyl-ACP [extracellular] ⇌ Acetyl-ACP [cytosol]

25. Acyl-[acyl-carrier-protein] transporter
   hexadecanoyl-acp [extracellular] ⇌ hexadecanoyl-acp [cytosol]

26. Chloride/Proton Antiport
   2 Cl- [extracellular] + H+ [extracellular] ⇌ H+ [cytosol] + 2 Cl- [cytosol]

27. -
   Malonyl-CoA [extracellular] ⇌ Malonyl-CoA [cytosol]

28. Dipeptide transport (met-ala)
   L-met-L-ala [extracellular] ⇌ L-met-L-ala [cytosol]

29. catechol transport via diffusion ( periplasm)
   Catechol [extracellular] ⇌ Catechol [cytosol]

30. Mitochondrial thiamine pyrophosphate carrier 1
   TPP [extracellular] ⇌ TPP [cytosol]

31. Dipeptide transport (ala-leu)
   L-ala-L-leu [extracellular] ⇌ L-ala-L-leu [cytosol]

32. glycerophoglycerol transport via diffusion (extracellular to periplasm)
   Glycerophosphoglycerol [extracellular] ⇌ Glycerophosphoglycerol [cytosol]

33. Quinolinate reversible mitochondrial transport
   Quinolinate [extracellular] ⇌ Quinolinate [cytosol]

34. manganese transport in via permease (no H+)
   Mn2+ [extracellular] ⇌ Mn2+ [cytosol]

35. squalene endoplamic reticular transport
   Supraene [extracellular] ⇌ Supraene [cytosol]

36. dAMP transport via diffusion (extracellular to periplasm)
   dAMP [extracellular] ⇌ dAMP [cytosol]

37. all-trans-Octaprenyl diphosphate
   Farnesylfarnesylgeraniol [extracellular] ⇌ Farnesylfarnesylgeraniol [cytosol]

38. farnesyl diphosphate transport (mitochondrial)
   Farnesyldiphosphate [extracellular] ⇌ Farnesyldiphosphate [cytosol]

39. sphinganine 1-phosphate transport
   Sphinganine 1-phosphate [extracellular] ⇌ Sphinganine 1-phosphate [cytosol]

40. fatty acid peroxisomal transport via ABC system
   Tetradecenoyl-CoA [extracellular] + H2O [extracellular] + ATP [cytosol] ⇌ ADP [cytosol] + Phosphate [cytosol] + H+ [cytosol] + Tetradecenoyl-CoA [cytosol]

41. sulfate transport via sodium symport
   Sulfate [extracellular] + 2 Na+ [extracellular] ⇌ Sulfate [cytosol] + 2 Na+ [cytosol]

42. Fructoselysine transport via proton symport (periplasm)
   fructoselysine [extracellular] + H+ [extracellular] ⇌ H+ [cytosol] + fructoselysine [cytosol]

43. sulfate transport exchange via proton symport
   H+ [extracellular] + Sulfite [extracellular] ⇌ H+ [cytosol] + Sulfite [cytosol]

44. fatty acid peroxisomal transport
   tetracosanoate [extracellular] ⇌ tetracosanoate [cytosol]

45. Dipeptide transport (ala-his)
   L-ala-L-his [extracellular] ⇌ L-ala-L-his [cytosol]

46. Cotransport of L-alanine and H+
   2 L-Alanine [extracellular] + 2 H+ [extracellular] ⇌ 2 L-Alanine [cytosol] + 2 H+ [cytosol]

47. Cotransport of L-leucine and H+
   2 H+ [extracellular] + 2 L-Leucine [extracellular] ⇌ 2 H+ [cytosol] + 2 L-Leucine [cytosol]

48. L-asparagine transport via ABC system (periplasm), EC 3.6.3.21
   H2O [extracellular] + ATP [cytosol] + L-Asparagine [extracellular] → ADP [cytosol] + Phosphate [cytosol] + H+ [cytosol] + L-Asparagine [cytosol]

49. aspartate-glutamate peroxisomal shuttle
   L-Glutamate [extracellular] + L-Aspartate [extracellular] ⇌ L-Glutamate [cytosol] + L-Aspartate [cytosol]

50. -
   L-Glutamate [extracellular] + L-Proline [extracellular] ⇌ L-Glutamate [cytosol] + L-Proline [cytosol]

51. Nonpolar-Amino-Acid-Transporting Atpase, EC 3.6.3.22
   L-Isoleucine [extracellular] + H2O [extracellular] + ATP [cytosol] → ADP [cytosol] + Phosphate [cytosol] + H+ [cytosol] + L-Isoleucine [cytosol]

52. Cotransport of L-glycine and H+
   2 Glycine [extracellular] + 2 H+ [extracellular] ⇌ 2 Glycine [cytosol] + 2 H+ [cytosol]

53. L-Lysine Transport Out Via Proton Antiport Reversible
   L-Lysine [extracellular] + H+ [extracellular] ⇌ L-Lysine [cytosol] + H+ [cytosol]

54. Nonpolar-Amino-Acid-Transporting Atpase, EC 3.6.3.22
   H2O [extracellular] + ATP [cytosol] + L-Tryptophan [extracellular] → ADP [cytosol] + Phosphate [cytosol] + L-Tryptophan [cytosol] + H+ [cytosol]

55. Cotransport of L-phenylalanine and H+
   2 L-Phenylalanine [extracellular] + 2 H+ [extracellular] ⇌ 2 L-Phenylalanine [cytosol] + 2 H+ [cytosol]

56. Cotransport of L-methionine and H+
   2 L-Methionine [extracellular] + 2 H+ [extracellular] ⇌ 2 L-Methionine [cytosol] + 2 H+ [cytosol]

57. Cotransport of L-cysteine and H+
   2 H+ [extracellular] + 2 L-Cysteine [extracellular] ⇌ 2 H+ [cytosol] + 2 L-Cysteine [cytosol]

58. ATP phosphohydrolase (polar-amino-acid-importing), EC 3.6.3.21
   H2O [extracellular] + ATP [cytosol] + L-Tyrosine [extracellular] → ADP [cytosol] + Phosphate [cytosol] + H+ [cytosol] + L-Tyrosine [cytosol]

59. Atp Phosphohydrolase (Polar-Amino-Acid-Importing), EC 3.6.3.21
   L-Threonine [extracellular] + H2O [extracellular] + ATP [cytosol] → ADP [cytosol] + Phosphate [cytosol] + H+ [cytosol] + L-Threonine [cytosol]

60. L-Valine Transport In Via Sodium Symport
   L-Valine [extracellular] + Na+ [extracellular] ⇌ L-Valine [cytosol] + Na+ [cytosol]

61. D-Glucose Transport Via Pep:Pyr Pts
   D-Glucose [extracellular] + Phosphoenolpyruvate [cytosol] → Pyruvate [cytosol] + D-glucose-6-phosphate [cytosol]

62. Cotransport of L-histidine and H+
   2 H+ [extracellular] + 2 L-Histidine [extracellular] ⇌ 2 H+ [cytosol] + 2 L-Histidine [cytosol]

63. Cotransport of L-serine and H+
   2 L-Serine [extracellular] + 2 H+ [extracellular] ⇌ 2 L-Serine [cytosol] + 2 H+ [cytosol]

64. sodium independent glutamine/arginine exchange
   L-Arginine [extracellular] + L-Glutamine [extracellular] ⇌ L-Arginine [cytosol] + L-Glutamine [cytosol]